Oxidative Phosphorylation in Bifidobacterium actinocoloniiforme DSM 22766
Subsystem of KBase model GCF_001263395.1, a genome-scale metabolic model of Bifidobacterium actinocoloniiforme DSM 22766. It holds 7 reactions and 6 genes.
The model file names no subsystems; reactions are grouped by the subsystem or pathway that their identifiers have in BiGG, VMH, KEGG or MetaCyc, so a group may be only a fragment of its pathway.

reaction | equation | compartment | EC | gene rule | PMID
rxn10118_c0: hydrogenase (ubiquinone-8: 2 protons) | 2 H+ [cytosol] + H2 [cytosol] + Ubiquinone-8 [cytosol] → 2 H+ [extracellular space] + Ubiquinol-8 [cytosol] | several | 1.18.99.1 | AB656_RS04635 | -
rxn10126_c0: succinate dehyrdogenase | FADH2 + Ubiquinone-8 → FAD + H+ + Ubiquinol-8 | cytosol | - | AB656_RS01285 and AB656_RS01290 | -
rxn08976_c0: quinone reductase | NADH + H+ + 2-Demethylmenaquinone 8 → NAD + 2-Demethylmenaquinol 8 | cytosol | 1.6.5.2, 1.6.5.3 | AB656_RS04640 | -
rxn08792_c0: lactate oxidation | L-Lactate + Ubiquinone-8 → Pyruvate + Ubiquinol-8 | cytosol | 1.1.2.3 | AB656_RS00900 | -
rxn08971_c0: NADH dehydrogenase (menaquinone-8 & 0 protons) | NADH + H+ + Menaquinone 8 → NAD + Menaquinol 8 | cytosol | 1.6.5.3 | AB656_RS04640 | -
rxn10806_c0: cytochrome oxidase bd (menaquinol-8: 2 protons) | 0.5 O2 [cytosol] + 2 H+ [cytosol] + Menaquinol 8 [cytosol] → H2O [cytosol] + 2 H+ [extracellular space] + Menaquinone 8 [cytosol] | several | - | AB656_RS04635 or AB656_RS04630 | -
rxn08793_c0: L-Lactate dehydrogenase (menaquinone) | L-Lactate + Menaquinone 8 → Pyruvate + Menaquinol 8 | cytosol | 1.1.2.3 | AB656_RS00900 | -